Glyoxylate and dicarboxylate metabolism in Gardnerella vaginalis
Subsystem of 2702.528 (emmamglass/bacterialvaginosis_interactions), a genome-scale metabolic model of Gardnerella vaginalis. It holds 4 reactions and 5 genes.
The model file names no subsystems; reactions are grouped by the subsystem or pathway that their identifiers have in BiGG, VMH, KEGG or MetaCyc, so a group may be only a fragment of its pathway.
The model names genes by KEGG entries, such as lor:AYI71_00265. These are probably homologs, not this organism's own genes.

1. Aminomethyltransferase (rxn19763_c), EC 1.4.4.2, 1.8.1.4, 2.1.2.10
   Glycine + Tetrahydrofolate + NAD <=> NH3 + 5-10-Methylenetetrahydrofolate + NADH + CO2  (cytosol)
   Genes: lor:AYI71_00265 or lre:Lreu_0634

2. Phosphoglycolate Phosphatase, Glyoxysomal (rxn35247_c), EC 3.1.3.18
   2-Phosphoglycolate + H2O => Phosphate + Glycolate  (cytosol)
   Genes: lwi:UE46_00685

3. Glycolate dehydrogenase (NAD) (rxn34300_c), EC 1.1.1.26, 1.1.1.29, 1.1.99.14
   Glycolate + NAD <=> Glyoxalate + NADH + H+  (cytosol)
   Genes: mhw:ACT01_07105 or lff:LBFF_0171

4. Isocitrate Lyase (rxn33532_c), EC 4.1.3.1
   Isocitrate <=> Succinate + Glyoxalate  (cytosol)

Genes: lor:AYI71_00265, lre:Lreu_0634, mhw:ACT01_07105, lff:LBFF_0171, lwi:UE46_00685